A KEGG organism pathway
Organism: Zymomonas mobilis subsp. mobilis ATCC 10988 (Prokaryotes > Bacteria > Alphaproteobacteria > Zymomonas)
Derived from the reference map by orthology, which does not show that the pathway is active here.

## Reactions
* 3-Hydroxyanthranilate => Cinnavalininate. 2 3-Hydroxyanthranilate + 4 Oxygen <=> Cinnavalininate + 2 Superoxide + 2 Hydrogen peroxide + 2 H+ (R02670, EC 1.11.1.6). Catalysed by catalase: Zmob_0385.
* 3-Indoleacetonitrile => Indole-3-acetate. 3-Indoleacetonitrile + 2 H2O <=> Indole-3-acetate + Ammonia (R03093, EC 3.5.5.1). Catalysed by nitrilase: Zmob_0125.
* 2-Oxoadipate => Glutaryl-CoA. 2-Oxoadipate + CoA + NAD+ <=> Glutaryl-CoA + CO2 + NADH + H+ (R01933, EC 1.2.1.-). Catalysed by dihydrolipoyl dehydrogenase: Zmob_1037.

Name of this pathway: Tryptophan metabolism - Zymomonas mobilis subsp. mobilis ATCC 10988
KEGG pathway zmm00380
Class: Metabolism > Amino acid metabolism
